Fermentations: Mixed acid in Vibrio vulnificus YJ016
Subsystem of Vibrio vulnificus YJ016 SEED model (ModelSEED/ProjectNotebooks), a genome-scale metabolic model of Vibrio vulnificus YJ016. It holds 4 reactions and 6 genes.

reaction | equation | compartment | EC | gene rule | PMID
rxn00225: ATP:acetate phosphotransferase | ATP + Acetate + H+ <=> ADP + Acetylphosphate | cytosol | 2.7.2.1 | peg.2201 or peg.3985 | -
rxn00543: Ethanol:NAD+ oxidoreductase | NAD + Ethanol <=> NADH + H+ + Acetaldehyde | cytosol | 1.1.1.1 | peg.1243 or peg.3854 or peg.96 | -
rxn00171: acetaldehyde:NAD+ oxidoreductase (CoA-acetylating) | NAD + CoA + Acetaldehyde <=> NADH + Acetyl-CoA + H+ | cytosol | 1.2.1.10 | peg.1243 | -
rxn00251: Orthophosphate:oxaloacetate carboxyl-lyase (phosphorylating) | Phosphate + Oxaloacetate + 2 H+ <=> H2O + CO2 + Phosphoenolpyruvate | cytosol | 4.1.1.31 | peg.3070 | -